A KEGG organism pathway
Organism: Leptospira biflexa serovar Patoc Patoc 1 (Ames) (Prokaryotes > Bacteria > Spirochaetota > Leptospira)
Genes are placed on KEGG's reference pathway by orthology. The organism may not use every step.

## Reaction sequence 1
Step 1: Pyruvate => (S)-2-Acetolactate. (S)-2-Acetolactate + CO2 <=> 2 Pyruvate (R00226, EC 2.2.1.6). Catalysed by acetolactate synthase I/II/III large subunit: LBF_0583, LBF_0766, LBF_2292; acetolactate synthase I/III small subunit: ilvH (LBF_2291).
Step 2: (S)-2-Acetolactate <=> 3-Hydroxy-3-methyl-2-oxobutanoic acid (R05071, EC 1.1.1.86). Catalysed by ketol-acid reductoisomerase: ilvC (LBF_0685).
Step 3: 3-Hydroxy-3-methyl-2-oxobutanoic acid => (R)-2,3-Dihydroxy-3-methylbutanoate. (R)-2,3-Dihydroxy-3-methylbutanoate + NADP+ <=> 3-Hydroxy-3-methyl-2-oxobutanoic acid + NADPH + H+ (R04440, EC 1.1.1.86). Catalysed by ketol-acid reductoisomerase: ilvC.
Alternative to steps 2-3: (S)-2-Acetolactate => (R)-2,3-Dihydroxy-3-methylbutanoate. (R)-2,3-Dihydroxy-3-methylbutanoate + NADP+ <=> (S)-2-Acetolactate + NADPH + H+ (R04439, EC 1.1.1.86). Catalysed by ketol-acid reductoisomerase: ilvC.
Step 4: (R)-2,3-Dihydroxy-3-methylbutanoate => 3-Methyl-2-oxobutanoic acid. (R)-2,3-Dihydroxy-3-methylbutanoate <=> 3-Methyl-2-oxobutanoic acid + H2O (R04441, EC 4.2.1.9). Catalysed by dihydroxy-acid dehydratase: ilvD (LBF_3238).
Step 5: 3-Methyl-2-oxobutanoic acid <=> L-Valine. L-Valine + 2-Oxoglutarate <=> 3-Methyl-2-oxobutanoic acid + L-Glutamate (R01214, EC 2.6.1.42). Catalysed by branched-chain amino acid aminotransferase: ilvE (LBF_0002).
Step 6: New starting compound: 2-Oxobutanoate => (S)-2-Aceto-2-hydroxybutanoate. Pyruvate + 2-Oxobutanoate <=> (S)-2-Aceto-2-hydroxybutanoate + CO2 (R08648, EC 2.2.1.6). Catalysed by acetolactate synthase I/II/III large subunit: LBF_0583, LBF_0766, LBF_2292; acetolactate synthase I/III small subunit: ilvH.
Step 7: (S)-2-Aceto-2-hydroxybutanoate <=> (R)-3-Hydroxy-3-methyl-2-oxopentanoate (R05069, EC 1.1.1.86). Catalysed by ketol-acid reductoisomerase: ilvC.
Step 8: (R)-3-Hydroxy-3-methyl-2-oxopentanoate => (R)-2,3-Dihydroxy-3-methylpentanoate. (R)-2,3-Dihydroxy-3-methylpentanoate + NADP+ <=> (R)-3-Hydroxy-3-methyl-2-oxopentanoate + NADPH + H+ (R05068, EC 1.1.1.86). Catalysed by ketol-acid reductoisomerase: ilvC.
Step 9: (R)-2,3-Dihydroxy-3-methylpentanoate => (S)-3-Methyl-2-oxopentanoic acid. (R)-2,3-Dihydroxy-3-methylpentanoate <=> (S)-3-Methyl-2-oxopentanoic acid + H2O (R05070, EC 4.2.1.9). Catalysed by dihydroxy-acid dehydratase: ilvD.
Step 10: (S)-3-Methyl-2-oxopentanoic acid <=> L-Isoleucine. L-Isoleucine + 2-Oxoglutarate <=> (S)-3-Methyl-2-oxopentanoic acid + L-Glutamate (R02199, EC 2.6.1.42). Catalysed by branched-chain amino acid aminotransferase: ilvE.

## Reaction sequence 2
Step 1: L-Aspartate => 4-Phospho-L-aspartate. ATP + L-Aspartate <=> ADP + 4-Phospho-L-aspartate (R00480, EC 2.7.2.4). Catalysed by aspartate kinase: lysC (LBF_0182).
Step 2: 4-Phospho-L-aspartate => L-Aspartate 4-semialdehyde. L-Aspartate 4-semialdehyde + Orthophosphate + NADP+ <=> 4-Phospho-L-aspartate + NADPH + H+ (R02291, EC 1.2.1.11). Catalysed by aspartate-semialdehyde dehydrogenase: asd (LBF_4262).
Step 3: L-Aspartate 4-semialdehyde => (2S,4S)-4-Hydroxy-2,3,4,5-tetrahydrodipicolinate. L-Aspartate 4-semialdehyde + Pyruvate <=> (2S,4S)-4-Hydroxy-2,3,4,5-tetrahydrodipicolinate + H2O (R10147, EC 4.3.3.7). Catalysed by 4-hydroxy-tetrahydrodipicolinate synthase: dapA (LBF_0710).
Step 4: (2S,4S)-4-Hydroxy-2,3,4,5-tetrahydrodipicolinate => 2,3,4,5-Tetrahydrodipicolinate. 2,3,4,5-Tetrahydrodipicolinate + NAD+ + H2O <=> (2S,4S)-4-Hydroxy-2,3,4,5-tetrahydrodipicolinate + NADH + H+ (R04198, EC 1.17.1.8). Catalysed by 4-hydroxy-tetrahydrodipicolinate reductase: dapB (LBF_0711). Alternatively: 2,3,4,5-Tetrahydrodipicolinate + NADP+ + H2O <=> (2S,4S)-4-Hydroxy-2,3,4,5-tetrahydrodipicolinate + NADPH + H+ (R04199, EC 1.17.1.8). Catalysed by 4-hydroxy-tetrahydrodipicolinate reductase: dapB.
Step 5: 2,3,4,5-Tetrahydrodipicolinate => LL-2,6-Diaminoheptanedioate. LL-2,6-Diaminoheptanedioate + 2-Oxoglutarate <=> 2,3,4,5-Tetrahydrodipicolinate + L-Glutamate + H2O (R07613, EC 2.6.1.83). Catalysed by LL-diaminopimelate aminotransferase: LBF_0994.
Step 6: LL-2,6-Diaminoheptanedioate <=> meso-2,6-Diaminoheptanedioate (R02735, EC 5.1.1.7). Catalysed by diaminopimelate epimerase: dapF (LBF_0565).
Step 7: meso-2,6-Diaminoheptanedioate => L-Lysine. meso-2,6-Diaminoheptanedioate <=> L-Lysine + CO2 (R00451, EC 4.1.1.20). Catalysed by diaminopimelate decarboxylase: lysA (LBF_1380).

## Reaction sequence 3
Step 1: Chorismate => Anthranilate. Chorismate + Ammonia <=> Anthranilate + Pyruvate + H2O (R00985, EC 4.1.3.27). Catalysed by anthranilate synthase component I: trpE (LBF_0030); anthranilate synthase component II: trpG (LBF_0031), trpG-1 (LBF_0058). Alternatively: Chorismate + L-Glutamine <=> Anthranilate + Pyruvate + L-Glutamate (R00986, EC 4.1.3.27). Catalysed by anthranilate synthase component I: trpE; anthranilate synthase component II: trpG, trpG-1.
Step 2: Anthranilate => N-(5-Phospho-D-ribosyl)anthranilate. N-(5-Phospho-D-ribosyl)anthranilate + Diphosphate <=> Anthranilate + 5-Phospho-alpha-D-ribose 1-diphosphate (R01073, EC 2.4.2.18). Catalysed by anthranilate phosphoribosyltransferase: trpD (LBF_1344).
Step 3: N-(5-Phospho-D-ribosyl)anthranilate <=> 1-(2-Carboxyphenylamino)-1-deoxy-D-ribulose 5-phosphate (R03509, EC 5.3.1.24). Catalysed by phosphoribosylanthranilate isomerase: trpF (LBF_0803).
Step 4: 1-(2-Carboxyphenylamino)-1-deoxy-D-ribulose 5-phosphate => Indoleglycerol phosphate. 1-(2-Carboxyphenylamino)-1-deoxy-D-ribulose 5-phosphate <=> Indoleglycerol phosphate + CO2 + H2O (R03508, EC 4.1.1.48). Catalysed by indole-3-glycerol phosphate synthase: trpC (LBF_1155).
Step 5: Indoleglycerol phosphate => L-Tryptophan. L-Serine + Indoleglycerol phosphate <=> L-Tryptophan + D-Glyceraldehyde 3-phosphate + H2O (R02722, EC 4.2.1.20). Catalysed by tryptophan synthase alpha chain: trpA (LBF_2527); tryptophan synthase beta chain: trpB (LBF_2528).

## Reaction sequence 4
Step 1: Glycerone phosphate <=> D-Glyceraldehyde 3-phosphate. D-Glyceraldehyde 3-phosphate <=> Glycerone phosphate (R01015, EC 5.3.1.1). Catalysed by triosephosphate isomerase (TIM): tpiA (LBF_2028).
Step 2: D-Glyceraldehyde 3-phosphate <=> 3-Phospho-D-glyceroyl phosphate. D-Glyceraldehyde 3-phosphate + Orthophosphate + NAD+ <=> 3-Phospho-D-glyceroyl phosphate + NADH + H+ (R01061, EC 1.2.1.12). Catalysed by glyceraldehyde 3-phosphate dehydrogenase (phosphorylating): gapA (LBF_2026).
Step 3: 3-Phospho-D-glyceroyl phosphate <=> 3-Phospho-D-glycerate. ATP + 3-Phospho-D-glycerate <=> ADP + 3-Phospho-D-glyceroyl phosphate (R01512, EC 2.7.2.3). Catalysed by phosphoglycerate kinase: pgk (LBF_2027).
Step 4: 3-Phospho-D-glycerate <=> 2-Phospho-D-glycerate. 2-Phospho-D-glycerate <=> 3-Phospho-D-glycerate (R01518, EC 5.4.2.12). Catalysed by 2,3-bisphosphoglycerate-independent phosphoglycerate mutase: gpmI (LBF_0478).
Step 5: 2-Phospho-D-glycerate <=> Phosphoenolpyruvate. 2-Phospho-D-glycerate <=> Phosphoenolpyruvate + H2O (R00658, EC 4.2.1.11). Catalysed by enolase 1/2/3: eno (LBF_1652).
Step 6: Phosphoenolpyruvate => Pyruvate. ATP + Pyruvate <=> ADP + Phosphoenolpyruvate (R00200, EC 2.7.1.40). Catalysed by pyruvate kinase: pykF (LBF_0740), pykF (LBF_4260).

## Reaction sequence 5
Step 1: L-Aspartate => 4-Phospho-L-aspartate. Reaction R00480 (lysC), as in step 1 of reaction sequence 2.
Step 2: 4-Phospho-L-aspartate => L-Aspartate 4-semialdehyde. Reaction R02291 (asd), as in step 2 of reaction sequence 2.
Step 3: L-Aspartate 4-semialdehyde => L-Homoserine. L-Homoserine + NAD+ <=> L-Aspartate 4-semialdehyde + NADH + H+ (R01773, EC 1.1.1.3). Catalysed by homoserine dehydrogenase: thrA (LBF_0064). Alternatively: L-Homoserine + NADP+ <=> L-Aspartate 4-semialdehyde + NADPH + H+ (R01775, EC 1.1.1.3). Catalysed by homoserine dehydrogenase: thrA.
Step 4: L-Homoserine => O-Phospho-L-homoserine. ATP + L-Homoserine <=> ADP + O-Phospho-L-homoserine (R01771, EC 2.7.1.39). Catalysed by homoserine kinase: thrB (LBF_1098).
Step 5: O-Phospho-L-homoserine => L-Threonine. O-Phospho-L-homoserine + H2O <=> L-Threonine + Orthophosphate (R01466, EC 4.2.3.1). Catalysed by threonine synthase: thrC (LBF_0252).

## Reaction sequence 6
Step 1: L-Glutamate => N-Acetyl-L-glutamate. Acetyl-CoA + L-Glutamate <=> CoA + N-Acetyl-L-glutamate (R00259, EC 2.3.1.1). Catalysed by amino-acid N-acetyltransferase: LBF_0044; glutamate N-acetyltransferase / amino-acid N-acetyltransferase: argJ (LBF_3116); bifunctional N-acetylglutamate synthase/kinase: LBF_1740.
Step 2: N-Acetyl-L-glutamate => N-Acetyl-L-glutamate 5-phosphate. ATP + N-Acetyl-L-glutamate <=> ADP + N-Acetyl-L-glutamate 5-phosphate (R02649, EC 2.7.2.8). Catalysed by acetylglutamate kinase: argB (LBF_4165); bifunctional N-acetylglutamate synthase/kinase: LBF_1740.
Step 3: N-Acetyl-L-glutamate 5-phosphate => N-Acetyl-L-glutamate 5-semialdehyde. N-Acetyl-L-glutamate 5-semialdehyde + Orthophosphate + NADP+ <=> N-Acetyl-L-glutamate 5-phosphate + NADPH + H+ (R03443, EC 1.2.1.38). Catalysed by N-acetyl-gamma-glutamyl-phosphate reductase: argC (LBF_1430).
Step 4: N-Acetyl-L-glutamate 5-semialdehyde => N-Acetylornithine. N-Acetylornithine + 2-Oxoglutarate <=> N-Acetyl-L-glutamate 5-semialdehyde + L-Glutamate (R02283, EC 2.6.1.11). Catalysed by acetylornithine/N-succinyldiaminopimelate aminotransferase: argD (LBF_2250).
Step 5: N-Acetylornithine => L-Ornithine. N-Acetylornithine + L-Glutamate <=> L-Ornithine + N-Acetyl-L-glutamate (R02282, EC 2.3.1.35). Catalysed by glutamate N-acetyltransferase / amino-acid N-acetyltransferase: argJ.

## Reaction sequence 7
Step 1: D-Fructose 6-phosphate + D-Glyceraldehyde 3-phosphate <=> D-Erythrose 4-phosphate + D-Xylulose 5-phosphate (R01067, EC 2.2.1.1). Catalysed by transketolase: tktN (LBF_0622), tktC (LBF_2865).
Step 2: D-Erythrose 4-phosphate + D-Fructose 6-phosphate <=> Sedoheptulose 7-phosphate + D-Glyceraldehyde 3-phosphate. Sedoheptulose 7-phosphate + D-Glyceraldehyde 3-phosphate <=> D-Erythrose 4-phosphate + D-Fructose 6-phosphate (R08575, EC 2.2.1.2). Catalysed by transaldolase: mipB (LBF_1413).
Step 3: Sedoheptulose 7-phosphate + D-Glyceraldehyde 3-phosphate <=> D-Ribose 5-phosphate + D-Xylulose 5-phosphate (R01641, EC 2.2.1.1). Catalysed by transketolase: tktN, tktC.
Step 4: D-Xylulose 5-phosphate <=> D-Ribulose 5-phosphate. D-Ribulose 5-phosphate <=> D-Xylulose 5-phosphate (R01529, EC 5.1.3.1). Catalysed by ribulose-phosphate 3-epimerase: rpe (LBF_1609).
Step 5: D-Ribulose 5-phosphate <=> D-Ribose 5-phosphate. D-Ribose 5-phosphate <=> D-Ribulose 5-phosphate (R01056, EC 5.3.1.6). Catalysed by ribose 5-phosphate isomerase B: rpiB (LBF_2300).

## Reaction sequence 8
Step 1: Pyruvate => (R)-2-Methylmalate. Acetyl-CoA + Pyruvate + H2O <=> (R)-2-Methylmalate + CoA (R07399, EC 2.3.3.21). Catalysed by (R)-citramalate synthase: leuA-3 (LBF_1237).
Step 2: (R)-2-Methylmalate => 2-Methylmaleate. (R)-2-Methylmalate <=> 2-Methylmaleate + H2O (R03896, EC 4.2.1.35). Catalysed by 3-isopropylmalate/(R)-2-methylmalate dehydratase large subunit: leuC-1 (LBF_1180), leuC (LBF_1575); 3-isopropylmalate/(R)-2-methylmalate dehydratase small subunit: leuD-1 (LBF_1181), leuD (LBF_1576).
Step 3: 2-Methylmaleate => D-erythro-3-Methylmalate. 2-Methylmaleate + H2O <=> D-erythro-3-Methylmalate (R03898, EC 4.2.1.35). Catalysed by 3-isopropylmalate/(R)-2-methylmalate dehydratase large subunit: leuC-1, leuC; 3-isopropylmalate/(R)-2-methylmalate dehydratase small subunit: leuD-1, leuD.
Step 4: D-erythro-3-Methylmalate => 2-Oxobutanoate. 2-Oxobutanoate + CO2 + NADH + H+ <=> D-erythro-3-Methylmalate + NAD+ (R00994, EC 1.1.1.85). Catalysed by 3-isopropylmalate dehydrogenase: leuB-1 (LBF_2251).

## Reaction sequence 9
Step 1: 3-Phospho-D-glycerate <=> 3-Phosphonooxypyruvate. 3-Phospho-D-glycerate + NAD+ <=> 3-Phosphonooxypyruvate + NADH + H+ (R01513, EC 1.1.1.95). Catalysed by D-3-phosphoglycerate dehydrogenase / 2-oxoglutarate reductase: LBF_1844, LBF_1952.
Step 2: 3-Phosphonooxypyruvate <=> O-Phospho-L-serine. O-Phospho-L-serine + 2-Oxoglutarate <=> 3-Phosphonooxypyruvate + L-Glutamate (R04173, EC 2.6.1.52). Catalysed by phosphoserine aminotransferase: serC (LBF_2298).
Step 3: O-Phospho-L-serine => L-Serine. O-Phospho-L-serine + H2O <=> L-Serine + Orthophosphate (R00582, EC 3.1.3.3). Catalysed by phosphoserine phosphatase: serB (LBF_0801).

## Reaction sequence 10
Step 1: Oxaloacetate + Acetyl-CoA => Citrate. Citrate + CoA <=> Acetyl-CoA + H2O + Oxaloacetate (R00351, EC 2.3.3.1). Catalysed by citrate synthase: gltA-1 (LBF_1009), gltA-2 (LBF_2610).
Step 2: Citrate => Isocitrate. Citrate <=> cis-Aconitate + H2O (R01325, EC 4.2.1.3). Catalysed by aconitate hydratase: acnA (LBF_4237). Then: Isocitrate <=> cis-Aconitate + H2O (R01900, EC 4.2.1.3). Catalysed by aconitate hydratase: acnA. Alternatively: Citrate <=> Isocitrate (R01324, EC 4.2.1.3). Catalysed by aconitate hydratase: acnA.
Step 3: Isocitrate => 2-Oxoglutarate. Isocitrate + NADP+ <=> Oxalosuccinate + NADPH + H+ (R01899, EC 1.1.1.42). Catalysed by isocitrate dehydrogenase: icdA (LBF_2792). Then: Oxalosuccinate <=> 2-Oxoglutarate + CO2 (R00268, EC 1.1.1.42). Catalysed by isocitrate dehydrogenase: icdA. Alternatively: Isocitrate + NADP+ <=> 2-Oxoglutarate + CO2 + NADPH + H+ (R00267, EC 1.1.1.42). Catalysed by isocitrate dehydrogenase: icdA.

## Reaction sequence 11
Step 1: L-Glutamate => L-Glutamyl 5-phosphate. ATP + L-Glutamate <=> ADP + L-Glutamyl 5-phosphate (R00239, EC 2.7.2.11). Catalysed by glutamate 5-kinase: proB (LBF_1724).
Step 2: L-Glutamyl 5-phosphate => L-Glutamate 5-semialdehyde. L-Glutamate 5-semialdehyde + Orthophosphate + NADP+ <=> L-Glutamyl 5-phosphate + NADPH + H+ (R03313, EC 1.2.1.41). Catalysed by glutamate-5-semialdehyde dehydrogenase: proA (LBF_1725).
Step 3: L-Glutamate 5-semialdehyde => (S)-1-Pyrroline-5-carboxylate. L-Glutamate 5-semialdehyde <=> (S)-1-Pyrroline-5-carboxylate + H2O (R03314). Non-enzymatic.
Step 4: (S)-1-Pyrroline-5-carboxylate => L-Proline. L-Proline + NADP+ <=> (S)-1-Pyrroline-5-carboxylate + NADPH + H+ (R01251, EC 1.5.1.2). Catalysed by pyrroline-5-carboxylate reductase: proC (LBF_1282).

## Reaction sequence 12
Step 1: Carbamoyl phosphate + L-Ornithine => L-Citrulline. Carbamoyl phosphate + L-Ornithine <=> Orthophosphate + L-Citrulline (R01398, EC 2.1.3.3). Catalysed by ornithine carbamoyltransferase: argF (LBF_2362).
Step 2: L-Citrulline + L-Aspartate => N-(L-Arginino)succinate. ATP + L-Citrulline + L-Aspartate <=> AMP + Diphosphate + N-(L-Arginino)succinate (R01954, EC 6.3.4.5). Catalysed by argininosuccinate synthase: argG (LBF_0087).
Step 3: N-(L-Arginino)succinate => L-Arginine + Fumarate. N-(L-Arginino)succinate <=> Fumarate + L-Arginine (R01086, EC 4.3.2.1). Catalysed by argininosuccinate lyase: argH (LBF_1555).

## Reaction sequence 13
Step 1: L-Serine => O-Acetyl-L-serine. L-Serine + Acetyl-CoA <=> O-Acetyl-L-serine + CoA (R00586, EC 2.3.1.30). Catalysed by serine O-acetyltransferase: cysE (LBF_0035).
Step 2: O-Acetyl-L-serine + Hydrogen sulfide => L-Cysteine. O-Acetyl-L-serine + Hydrogen sulfide <=> L-Cysteine + Acetate (R00897, EC 2.5.1.47). Catalysed by cysteine synthase: cysK-2 (LBF_1121), cysK-3 (LBF_1578), cysK-1 (LBF_2980).

## Reaction sequence 14 (genes listed for only part of it)
Step 1: 5-Phospho-alpha-D-ribose 1-diphosphate => 1-(5-Phospho-D-ribosyl)-ATP. 1-(5-Phospho-D-ribosyl)-ATP + Diphosphate <=> ATP + 5-Phospho-alpha-D-ribose 1-diphosphate (R01071, EC 2.4.2.17). Catalysed by ATP phosphoribosyltransferase: hisG (LBF_2513); ATP phosphoribosyltransferase regulatory subunit: LBF_1882.
Step 2: 1-(5-Phospho-D-ribosyl)-ATP => Phosphoribosyl-AMP. 1-(5-Phospho-D-ribosyl)-ATP + H2O <=> Phosphoribosyl-AMP + Diphosphate (R04035, EC 3.6.1.31). Catalysed by phosphoribosyl-ATP pyrophosphohydrolase: LBF_0906.
Step 3: Phosphoribosyl-AMP => 5-(5-Phospho-D-ribosylaminoformimino)-1-(5-phosphoribosyl)-imidazole-4-carboxamide. Phosphoribosyl-AMP + H2O <=> 5-(5-Phospho-D-ribosylaminoformimino)-1-(5-phosphoribosyl)-imidazole-4-carboxamide (R04037, EC 3.5.4.19). Catalysed by phosphoribosyl-AMP cyclohydrolase: hisI (LBF_3191).
Step 4: 5-(5-Phospho-D-ribosylaminoformimino)-1-(5-phosphoribosyl)-imidazole-4-carboxamide <=> N-(5'-Phospho-D-1'-ribulosylformimino)-5-amino-1-(5''-phospho-D-ribosyl)-4-imidazolecarboxamide (R04640, EC 5.3.1.16). Catalysed by phosphoribosylformimino-5-aminoimidazole carboxamide ribotide isomerase: hisA (LBF_0843).
Step 5: N-(5'-Phospho-D-1'-ribulosylformimino)-5-amino-1-(5''-phospho-D-ribosyl)-4-imidazolecarboxamide => D-erythro-1-(Imidazol-4-yl)glycerol 3-phosphate. N-(5'-Phospho-D-1'-ribulosylformimino)-5-amino-1-(5''-phospho-D-ribosyl)-4-imidazolecarboxamide + L-Glutamine <=> D-erythro-1-(Imidazol-4-yl)glycerol 3-phosphate + 1-(5'-Phosphoribosyl)-5-amino-4-imidazolecarboxamide + L-Glutamate (R04558, EC 4.3.2.10). Catalysed by imidazole glycerol-phosphate synthase subunit HisF: hisF-1 (LBF_1676); imidazole glycerol-phosphate synthase subunit HisH: hisH-1 (LBF_0842).
Step 6: D-erythro-1-(Imidazol-4-yl)glycerol 3-phosphate => 3-(Imidazol-4-yl)-2-oxopropyl phosphate. D-erythro-1-(Imidazol-4-yl)glycerol 3-phosphate <=> 3-(Imidazol-4-yl)-2-oxopropyl phosphate + H2O (R03457, EC 4.2.1.19). Catalysed by imidazoleglycerol-phosphate dehydratase: hisB (LBF_0841).
Step 7: 3-(Imidazol-4-yl)-2-oxopropyl phosphate => L-Histidinol phosphate. L-Histidinol phosphate + 2-Oxoglutarate <=> 3-(Imidazol-4-yl)-2-oxopropyl phosphate + L-Glutamate (R03243, EC 2.6.1.9). Catalysed by histidinol-phosphate aminotransferase: hisC (LBF_1793).
Step 8: L-Histidinol phosphate => L-Histidinol. Reaction R03013. No gene is listed for this step.
Step 9: L-Histidinol => L-Histidinal. L-Histidinol + NAD+ <=> L-Histidinal + NADH + H+ (R03012, EC 1.1.1.23). Catalysed by histidinol dehydrogenase: hisD (LBF_1772).
Step 10: L-Histidinal => L-Histidine. L-Histidinal + H2O + NAD+ <=> L-Histidine + NADH + H+ (R01163, EC 1.1.1.23). Catalysed by histidinol dehydrogenase: hisD.

## Reaction sequence 15 (genes listed for only part of it)
Step 1: L-Aspartate => 4-Phospho-L-aspartate. Reaction R00480 (lysC), as in step 1 of reaction sequence 2.
Step 2: 4-Phospho-L-aspartate => L-Aspartate 4-semialdehyde. Reaction R02291 (asd), as in step 2 of reaction sequence 2.
Step 3: L-Aspartate 4-semialdehyde => L-Homoserine. Reaction R01773 (thrA), as in step 3 of reaction sequence 5. Alternatively: Reaction R01775 (thrA), as in step 3 of reaction sequence 5.
Step 4: L-Homoserine => O-Succinyl-L-homoserine. Succinyl-CoA + L-Homoserine <=> CoA + O-Succinyl-L-homoserine (R01777, EC 2.3.1.46). Catalysed by homoserine O-acetyltransferase/O-succinyltransferase: metX (LBF_1541).
Step 5: O-Succinyl-L-homoserine => L-Cystathionine. Reaction R03260. No gene is listed for this step.
Step 6: From the product of step 3: L-Homoserine => O-Phospho-L-homoserine. Reaction R01771 (thrB), as in step 4 of reaction sequence 5.
Step 7: O-Phospho-L-homoserine => L-Cystathionine. Reaction R13363. No gene is listed for this step.
Step 8: L-Cystathionine => L-Homocysteine. Reaction R01286. No gene is listed for this step.
Step 9: L-Homocysteine => L-Methionine. 5-Methyltetrahydrofolate + L-Homocysteine <=> Tetrahydrofolate + L-Methionine (R00946, EC 2.1.1.13). Catalysed by 5-methyltetrahydrofolate--homocysteine methyltransferase: metH (LBF_4176).

## Reaction sequence 16 (genes listed for only part of it)
Step 1: Phosphoenolpyruvate + D-Erythrose 4-phosphate => 2-Dehydro-3-deoxy-D-arabino-heptonate 7-phosphate. Phosphoenolpyruvate + D-Erythrose 4-phosphate + H2O <=> 2-Dehydro-3-deoxy-D-arabino-heptonate 7-phosphate + Orthophosphate (R01826, EC 2.5.1.54). Catalysed by 3-deoxy-7-phosphoheptulonate synthase: aroG (LBF_0263).
Step 2: 2-Dehydro-3-deoxy-D-arabino-heptonate 7-phosphate => 3-Dehydroquinate. 2-Dehydro-3-deoxy-D-arabino-heptonate 7-phosphate <=> 3-Dehydroquinate + Orthophosphate (R03083, EC 4.2.3.4). Catalysed by 3-dehydroquinate synthase: aroB (LBF_2502).
Step 3: 3-Dehydroquinate => 3-Dehydroshikimate. 3-Dehydroquinate <=> 3-Dehydroshikimate + H2O (R03084, EC 4.2.1.10). Catalysed by 3-dehydroquinate dehydratase I: aroD (LBF_3296).
Step 4: 3-Dehydroshikimate => Shikimate. Reaction R02413. No gene is listed for this step.
Step 5: Shikimate => Shikimate 3-phosphate. ATP + Shikimate <=> ADP + Shikimate 3-phosphate (R02412, EC 2.7.1.71). Catalysed by shikimate kinase: aroK (LBF_4071).
Step 6: Shikimate 3-phosphate => 5-O-(1-Carboxyvinyl)-3-phosphoshikimate. Phosphoenolpyruvate + Shikimate 3-phosphate <=> Orthophosphate + 5-O-(1-Carboxyvinyl)-3-phosphoshikimate (R03460, EC 2.5.1.19). Catalysed by 3-phosphoshikimate 1-carboxyvinyltransferase: aroA (LBF_2518).
Step 7: 5-O-(1-Carboxyvinyl)-3-phosphoshikimate => Chorismate. 5-O-(1-Carboxyvinyl)-3-phosphoshikimate <=> Chorismate + Orthophosphate (R01714, EC 4.2.3.5). Catalysed by chorismate synthase: aroC (LBF_3292).

## Reaction sequence 17
Step 1: Chorismate <=> Prephenate (R01715, EC 5.4.99.5). Catalysed by chorismate mutase / prephenate dehydratase: pheA (LBF_2319).
Step 2: Prephenate => 3-(4-Hydroxyphenyl)pyruvate. Prephenate + NAD+ <=> 3-(4-Hydroxyphenyl)pyruvate + CO2 + NADH + H+ (R01728, EC 1.3.1.12). Catalysed by prephenate dehydrogenase: tyrA (LBF_2318).
Step 3: 3-(4-Hydroxyphenyl)pyruvate => L-Tyrosine. L-Tyrosine + 2-Oxoglutarate <=> 3-(4-Hydroxyphenyl)pyruvate + L-Glutamate (R00734, EC 2.6.1.1, 2.6.1.9). Catalysed by aspartate aminotransferase: LBF_2463; histidinol-phosphate aminotransferase: hisC.

## Further reactions
N-Succinyl-2-L-amino-6-oxoheptanedioate => N-Succinyl-LL-2,6-diaminoheptanedioate. N-Succinyl-LL-2,6-diaminoheptanedioate + 2-Oxoglutarate <=> N-Succinyl-2-L-amino-6-oxoheptanedioate + L-Glutamate (R04475, EC 2.6.1.17). Catalysed by acetylornithine/N-succinyldiaminopimelate aminotransferase: argD.
L-Threonine => 2-Oxobutanoate. L-Threonine <=> 2-Oxobutanoate + Ammonia (R00996, EC 4.3.1.19). Catalysed by threonine dehydratase: ilvA (LBF_1539).
L-Methionine => S-Adenosyl-L-methionine. Orthophosphate + Diphosphate + S-Adenosyl-L-methionine <=> ATP + L-Methionine + H2O (R00177, EC 2.5.1.6). Catalysed by S-adenosylmethionine synthetase: metK (LBF_2866).
D-Fructose 6-phosphate <=> D-Fructose 1,6-bisphosphate. ATP + D-Fructose 6-phosphate <=> ADP + D-Fructose 1,6-bisphosphate (R00756, EC 2.7.1.11). Catalysed by 6-phosphofructokinase 1: pfkA (LBF_4172).
D-Fructose 1,6-bisphosphate <=> D-Glyceraldehyde 3-phosphate. D-Fructose 1,6-bisphosphate <=> Glycerone phosphate + D-Glyceraldehyde 3-phosphate (R01068, EC 4.1.2.13). Catalysed by fructose-bisphosphate aldolase, class I: LBF_1370.
Prephenate => Phenylpyruvate. Prephenate <=> Phenylpyruvate + H2O + CO2 (R01373, EC 4.2.1.51). Catalysed by chorismate mutase / prephenate dehydratase: pheA.
Phenylpyruvate => L-Phenylalanine. L-Phenylalanine + 2-Oxoglutarate <=> Phenylpyruvate + L-Glutamate (R00694, EC 2.6.1.1, 2.6.1.9). Catalysed by aspartate aminotransferase: LBF_2463; histidinol-phosphate aminotransferase: hisC.
L-Arogenate => L-Phenylalanine. L-Arogenate <=> L-Phenylalanine + H2O + CO2 (R00691, EC 4.2.1.51). Catalysed by chorismate mutase / prephenate dehydratase: pheA.
D-Ribose 5-phosphate => 5-Phospho-alpha-D-ribose 1-diphosphate. ATP + D-Ribose 5-phosphate <=> AMP + 5-Phospho-alpha-D-ribose 1-diphosphate (R01049, EC 2.7.6.1). Catalysed by ribose-phosphate pyrophosphokinase: prsA (LBF_0229).
3-Methyl-2-oxobutanoic acid => alpha-Isopropylmalate. alpha-Isopropylmalate + CoA <=> Acetyl-CoA + 3-Methyl-2-oxobutanoic acid + H2O (R01213, EC 2.3.3.13). Catalysed by 2-isopropylmalate synthase: leuA-1 (LBF_1067), leuA-2 (LBF_1792).
alpha-Isopropylmalate => (2R,3S)-3-Isopropylmalate. (2R,3S)-3-Isopropylmalate <=> alpha-Isopropylmalate (R10170, EC 4.2.1.33). Catalysed by 3-isopropylmalate/(R)-2-methylmalate dehydratase large subunit: leuC-1, leuC; 3-isopropylmalate/(R)-2-methylmalate dehydratase small subunit: leuD-1, leuD.
(2R,3S)-3-Isopropylmalate => 4-Methyl-2-oxopentanoate. (2R,3S)-3-Isopropylmalate + NAD+ <=> 4-Methyl-2-oxopentanoate + CO2 + NADH + H+ (R10052, EC 1.1.1.85). Catalysed by 3-isopropylmalate dehydrogenase: leuB-1.
L-Aspartate <=> Oxaloacetate. L-Aspartate + 2-Oxoglutarate <=> Oxaloacetate + L-Glutamate (R00355, EC 2.6.1.1). Catalysed by aspartate aminotransferase: LBF_2463.
L-Glutamate => L-Glutamine. ATP + L-Glutamate + Ammonia <=> ADP + Orthophosphate + L-Glutamine (R00253, EC 6.3.1.2). Catalysed by glutamine synthetase: glnA (LBF_1365).
L-Glutamine => L-Glutamate. 2 L-Glutamate + NADP+ <=> L-Glutamine + 2-Oxoglutarate + NADPH + H+ (R00114, EC 1.4.1.13). Catalysed by glutamate synthase (NADPH) large chain: gltB (LBF_4066); glutamate synthase (NADPH) small chain: LBF_4065.
Glycine <=> L-Serine. 5,10-Methylenetetrahydrofolate + Glycine + H2O <=> Tetrahydrofolate + L-Serine (R00945, EC 2.1.2.1). Catalysed by glycine hydroxymethyltransferase: glyA (LBF_0974).
L-Serine => Pyruvate. L-Serine <=> Pyruvate + Ammonia (R00220, EC 4.3.1.19). Catalysed by threonine dehydratase: ilvA.
2-Oxoglutarate <=> L-Glutamate. L-Alanine + 2-Oxoglutarate <=> Pyruvate + L-Glutamate (R00258, EC 2.6.1.2). Catalysed by alanine-synthesizing transaminase: LBF_3143.
(S)-1-Pyrroline-5-carboxylate => L-Proline. L-Proline + NAD+ <=> (S)-1-Pyrroline-5-carboxylate + NADH + H+ (R01248, EC 1.5.1.2). Catalysed by pyrroline-5-carboxylate reductase: proC.
O-Phospho-L-serine => L-Cysteine. O-Phospho-L-serine + Hydrogen sulfide <=> L-Cysteine + Orthophosphate (R07274, EC 2.5.1.47). Catalysed by cysteine synthase: cysK-2, cysK-3, cysK-1.
L-Histidinol => L-Histidine. L-Histidinol + 2 NAD+ + H2O <=> L-Histidine + 2 NADH + 2 H+ (R01158, EC 1.1.1.23). Catalysed by histidinol dehydrogenase: hisD.
L-Leucine <=> 4-Methyl-2-oxopentanoate. L-Leucine + 2-Oxoglutarate <=> 4-Methyl-2-oxopentanoate + L-Glutamate (R01090, EC 2.6.1.42). Catalysed by branched-chain amino acid aminotransferase: ilvE.

Name of this pathway: Biosynthesis of amino acids - Leptospira biflexa serovar Patoc Patoc 1 (Ames)
KEGG pathway lbf01230
Class: Pathway map

This map presents a modular architecture of the biosynthesis pathways of twenty amino acids, which may be viewed as consisting of the core part and its extensions. The core part is the KEGG module for conversion of three-carbon compounds from glyceraldehyde-3P to pyruvate, together with the pathways around serine and glycine. This KEGG module is the most conserved one in the KEGG MODULE database and is found in almost all the completely sequenced genomes. The extensions are the pathways containing the reaction modules RM001, RM033, RM032, and RM002 for biosynthesis of branched-chain amino acids (left) and basic amino acids (bottom), and the pathways for biosynthesis of histidine and aromatic amino acids (top right). It is interesting to note that the so-called essential amino acids that cannot be synthesized in human and other organisms generally appear in these extensions. Furthermore, the bottom extension of basic amino acids appears to be most divergent containing multiple pathways for lysine biosynthesis and multiple gene sets for arginine biosynthesis.

## Modules complete in this genome
Lysine biosynthesis, DAP aminotransferase pathway, aspartate => lysine (M00527)
Valine/isoleucine biosynthesis, pyruvate => valine / 2-oxobutanoate => isoleucine (M00019)
Serine biosynthesis, glycerate-3P => serine (M00020)
Cysteine biosynthesis, serine => cysteine (M00021)
Tryptophan biosynthesis, chorismate => tryptophan (M00023)
Ornithine biosynthesis, glutamate => ornithine (M00028)
Citrate cycle, first carbon oxidation, oxaloacetate => 2-oxoglutarate (M00010)
Glycolysis, core module involving three-carbon compounds (M00002)
PRPP biosynthesis, ribose-5P => PRPP (M00005)
Pentose phosphate pathway, non-oxidative phase, fructose-6P => ribose-5P (M00007)
Proline biosynthesis, glutamate => proline (M00015)
Threonine biosynthesis, aspartate => homoserine => threonine (M00018)
Isoleucine biosynthesis, pyruvate => 2-oxobutanoate (M00535)
Isoleucine biosynthesis, threonine => 2-oxobutanoate => isoleucine (M00570)
Leucine biosynthesis, 2-oxoisovalerate => 2-oxoisocaproate (M00432)
Arginine biosynthesis, ornithine => arginine (M00844)
